Glycerophospholipid metabolism - Streptomyces sp. PAMC 26508
KEGG pathway strp00564
Organism: Streptomyces sp. PAMC 26508 (Prokaryotes > Bacteria > Actinomycetota > Streptomyces)
The steps and any description are KEGG's general ones. This genome's genes are matched to them by orthology.
Class: Metabolism > Lipid metabolism

## Reactions
- 1,2-Diacyl-sn-glycerol => Phosphatidate. ATP + 1,2-Diacyl-sn-glycerol <=> ADP + Phosphatidate (R02240, EC 2.7.1.107). Catalysed by diacylglycerol kinase (ATP): F750_1429.
- Phosphatidylcholine => Choline phosphate + 1,2-Diacyl-sn-glycerol. Phosphatidylcholine + H2O <=> 1,2-Diacyl-sn-glycerol + Choline phosphate (R01312, EC 3.1.4.3). Catalysed by phospholipase C: F750_0443.
- sn-Glycerol 3-phosphate <=> Glycerone phosphate. sn-Glycerol 3-phosphate + NAD+ <=> Glycerone phosphate + NADH + H+ (R00842, EC 1.1.1.94). Catalysed by glycerol-3-phosphate dehydrogenase (NAD(P)+): F750_5103.
- 1-Acyl-sn-glycerol 3-phosphate => Phosphatidate. Phosphatidate + CoA <=> 1-Acyl-sn-glycerol 3-phosphate + Acyl-CoA (R02241, EC 2.3.1.51). Catalysed by 1-acyl-sn-glycerol-3-phosphate acyltransferase: F750_0983, F750_1364, F750_1609, F750_1985.
- sn-Glycerol 3-phosphate <=> Glycerone phosphate. sn-Glycerol 3-phosphate + NADP+ <=> Glycerone phosphate + NADPH + H+ (R00844, EC 1.1.1.94). Catalysed by glycerol-3-phosphate dehydrogenase (NAD(P)+): F750_5103.
- sn-Glycerol 3-phosphate <=> Glycerone phosphate. sn-Glycerol 3-phosphate + FAD <=> Glycerone phosphate + FADH2 (R00848, EC 1.1.5.3). Catalysed by glycerol-3-phosphate dehydrogenase: F750_1459, F750_4341, F750_6308.
- sn-Glycerol 3-phosphate => CDP-glycerol. CTP + sn-Glycerol 3-phosphate <=> Diphosphate + CDP-glycerol (R00856, EC 2.7.7.39). Catalysed by glycerol-3-phosphate cytidylyltransferase: F750_5518.
- Phosphatidylethanolamine => Ethanolamine phosphate + 1,2-Diacyl-sn-glycerol. Phosphatidylethanolamine + H2O <=> 1,2-Diacyl-sn-glycerol + Ethanolamine phosphate (R02052, EC 3.1.4.3). Catalysed by phospholipase C: F750_0443.
- Phosphatidylglycerol => 1,2-Diacyl-sn-glycerol + 1,2-Diacyl-sn-glycerol. Phosphatidylglycerol + H2O <=> 1,2-Diacyl-sn-glycerol + sn-Glycerol 3-phosphate (R02027, EC 3.1.4.3). Catalysed by phospholipase C: F750_0443.

## Modules complete in this genome
- Phosphatidylethanolamine (PE) biosynthesis, PA => PS => PE (M00093)
